Fatty acid elongation in Listeria monocytogenes SLCC2376
Subsystem of Path2Models BMID000000142701, a genome-scale metabolic model of Listeria monocytogenes SLCC2376. It holds 1 reaction and 1 gene.
The model assigns no subsystems; reactions are grouped by the KEGG pathway of their KEGG reaction, so a group may be only a fragment of its pathway. Arrows are two-way because the pipeline did not curate directions.

1. butanoyl-CoA:acetyl-CoA C-butanoyltransferase (MNXR343_i), EC 2.3.1.155, 2.3.1.16, 2.3.1.9
   CoA + 3-oxohexanoyl-CoA <=> acetyl-CoA(4-) + butanoyl-CoA  (intracellular)
   Genes: LMOSLCC2376_1370